KBase model GCF_000023825.1: Lipopolysaccharide Biosynthesis / Recycling
Organism: Pedobacter heparinus DSM 2366
10 reactions.
The model file names no subsystems; reactions are grouped by the subsystem or pathway that their identifiers have in BiGG, VMH, KEGG or MetaCyc, so a group may be only a fragment of its pathway.

1. LPS heptose kinase I (LPS core synthesis) (rxn08708_c0)
   ATP + heptosyl-heptosyl-kdo2-lipidA -> ADP + 4 H+ + phospho-heptosyl-heptosyl-kdo2-lipidA  (cytosol)

2. heptosyltransferase III (LPS core synthesis) (rxn08712_c0)
   ADP-L-glycero-D-manno-heptose + phospho-heptosyl-heptosyl-kdo2-lipidA -> ADP + heptosyl-phospho-heptosyl-heptosyl-kdo2-lipidA  (cytosol)

3. LPS heptose kinase II (LPS core synthesis) (rxn08709_c0)
   ATP + heptosyl-phospho-heptosyl-heptosyl-kdo2-lipidA -> ADP + H+ + phospho-heptosyl-phospho-heptosyl-heptosyl-kdo2-lipidA  (cytosol)

4. 3-deoxy-D-manno-octulosonic acid transferase III (LPS core biosynthesis) (rxn08954_c0)
   CMP-KDO + phospho-heptosyl-phospho-heptosyl-heptosyl-kdo2-lipidA -> CMP + H+ + kdo-phospho-heptosyl-phospho-heptosyl-heptosyl-kdo2-lipidA  (cytosol)

5. rhamnosyltransferase I (LPS core biosynthesis) (rxn09225_c0)
   4 H+ + dTDP-rhamnose + kdo-phospho-heptosyl-phospho-heptosyl-heptosyl-kdo2-lipidA -> dTDP + inner core oligosaccharide lipid A  (cytosol)

6. glucosyltransferase I (LPS core synthesis) (rxn08618_c0)
   UDP-glucose + inner core oligosaccharide lipid A -> UDP + 4 H+ + glucosyl-inner core oligosaccharide lipid A  (cytosol)

7. galactosyltransferase I (LPS core synthesis) (rxn08583_c0)
   UDP-glucose + glucosyl-inner core oligosaccharide lipid A -> UDP + galactosyl-glucosyl-inner core oligosaccharide lipid A  (cytosol)

8. glucosyltransferase II (LPS core synthesis) (rxn08619_c0)
   UDP-glucose + galactosyl-glucosyl-inner core oligosaccharide lipid A -> UDP + glucosyl-galactosyl-glucosyl-inner core oligosaccharide lipid A  (cytosol)

9. glucosyltransferase III (LPS core synthesis) (rxn08620_c0)
   UDP-glucose + glucosyl-galactosyl-glucosyl-inner core oligosaccharide lipid A -> UDP + glucosyl-glucosyl-galactosyl-glucosyl-inner core oligosaccharide lipid A  (cytosol)

10. heptosyltransferase IV (LPS core synthesis) (rxn08713_c0)
   ADP-L-glycero-D-manno-heptose + glucosyl-glucosyl-galactosyl-glucosyl-inner core oligosaccharide lipid A -> ADP + core oligosaccharide lipid A  (cytosol)